KBase model GCF_000165905.1: Pantothenate and CoA biosynthesis
Organism: Bifidobacterium bifidum PRL2010
10 reactions and 7 genes.
The model file names no subsystems; reactions are grouped by the subsystem or pathway that their identifiers have in BiGG, VMH, KEGG or MetaCyc, so a group may be only a fragment of its pathway.

1. CoA:apo-[acyl-carrier-protein] pantetheinephosphotransferase (rxn06023_c0), EC 2.7.8.-, 2.7.8.7
   CoA + apo-ACP <-> Adenosine 3-5-bisphosphate + ACP  (cytosol)
   Genes: BBPR_1637

2. ATP:pantothenate 4'-phosphotransferase (rxn12510_c0), EC 2.7.1.33
   ATP + PAN <-> ADP + H+ + 4-phosphopantothenate  (cytosol)
   Genes: BBPR_1352

3. (R)-4'-Phosphopantothenate:L-cysteine ligase (rxn12512_c0), EC 6.3.2.5, 6.3.2.51
   ATP + L-Cysteine + 4-phosphopantothenate -> PPi + AMP + 2 H+ + (R)-4'-Phosphopantothenoyl-L-cysteine  (cytosol)

4. N-[(R)-4'-Phosphopantothenoyl]-L-cysteine carboxy-lyase (rxn02341_c0), EC 4.1.1.36
   H+ + (R)-4'-Phosphopantothenoyl-L-cysteine -> CO2 + Phosphopantetheine  (cytosol)

5. ATP:pantetheine-4'-phosphate adenylyltransferase (rxn02175_c0), EC 2.7.7.3
   ATP + Phosphopantetheine <-> PPi + Dephospho-CoA  (cytosol)
   Genes: BBPR_0342

6. ATP:dephospho-CoA 3'-phosphotransferase (rxn00100_c0), EC 2.7.1.24
   ATP + Dephospho-CoA -> ADP + CoA + H+  (cytosol)
   Genes: BBPR_0744

7. (R)-Pantoate:NADP+ 2-oxidoreductase (rxn01790_c0), EC 1.1.1.169
   NADP + Pantoate <-> NADPH + H+ + 2-Dehydropantoate  (cytosol)
   Genes: BBPR_0148 and BBPR_0147

8. 2,3-Dihydroxy-3-methylbutanoate:NADP+ oxidoreductase (isomerizing) (rxn02186_c0), EC 1.1.1.86
   NADPH + H+ + ALCTT <-> NADP + 2,3-Dihydroxy-isovalerate  (cytosol)
   Genes: BBPR_0147 and BBPR_0148

9. 2,3-Dihydroxy-3-methylbutanoate hydro-lyase (rxn00898_c0), EC 4.2.1.9
   2,3-Dihydroxy-isovalerate -> H2O + 3-Methyl-2-oxobutanoate  (cytosol)
   Genes: BBPR_0623

10. 5,10-Methylenetetrahydrofolate:3-methyl-2-oxobutanoate hydroxymethyltransferase (rxn00912_c0), EC 2.1.2.11
   H2O + 3-Methyl-2-oxobutanoate + 5-10-Methylenetetrahydrofolate -> Tetrahydrofolate + 2-Dehydropantoate  (cytosol)